Fructose and mannose metabolism - Mycoplasma sp. SG1
KEGG pathway myp00051
Organism: Mycoplasma sp. SG1 (Prokaryotes > Bacteria > Mycoplasmatota > Mycoplasma)
Derived from the reference map by orthology, which does not show that the pathway is active here.
Only part of this genome's gene assignments is listed here.
Class: Metabolism > Carbohydrate metabolism

[Reactions]
  D-Fructose 1,6-bisphosphate => D-Fructose 6-phosphate. D-Fructose 1,6-bisphosphate + H2O <=> D-Fructose 6-phosphate + Orthophosphate (R00762, EC 3.1.3.11). Catalysed by fructose-1,6-bisphosphatase II: JRW51_00755.
  D-Glyceraldehyde 3-phosphate <=> Glycerone phosphate (R01015, EC 5.3.1.1). Catalysed by triosephosphate isomerase (TIM): tpiA (JRW51_01240).
